Pathway: 2-Oxocarboxylic acid metabolism - Nitrobacter hamburgensis
KEGG pathway nha01210
Organism: Nitrobacter hamburgensis (Prokaryotes > Bacteria > Alphaproteobacteria > Nitrobacter)
Projected from a reference pathway through KEGG orthologs, so not all of it need apply to this organism.
Class: Pathway map

## Valine/isoleucine biosynthesis, pyruvate => valine / 2-oxobutanoate => isoleucine (module M00019, complete in this genome)
1. Pyruvate => (S)-2-Acetolactate. (S)-2-Acetolactate + CO2 <=> 2 Pyruvate (R00226, EC 2.2.1.6). Catalysed by acetolactate synthase I/II/III large subunit: Nham_2722, Nham_3384; acetolactate synthase I/III small subunit: Nham_2721.
2. (S)-2-Acetolactate <=> 3-Hydroxy-3-methyl-2-oxobutanoic acid (R05071, EC 1.1.1.86). Catalysed by ketol-acid reductoisomerase: Nham_2720.
3. 3-Hydroxy-3-methyl-2-oxobutanoic acid => (R)-2,3-Dihydroxy-3-methylbutanoate. (R)-2,3-Dihydroxy-3-methylbutanoate + NADP+ <=> 3-Hydroxy-3-methyl-2-oxobutanoic acid + NADPH + H+ (R04440, EC 1.1.1.86). Catalysed by ketol-acid reductoisomerase: Nham_2720.
- Alternative to steps 2-3: (S)-2-Acetolactate => (R)-2,3-Dihydroxy-3-methylbutanoate. (R)-2,3-Dihydroxy-3-methylbutanoate + NADP+ <=> (S)-2-Acetolactate + NADPH + H+ (R04439, EC 1.1.1.86). Catalysed by ketol-acid reductoisomerase: Nham_2720.
4. (R)-2,3-Dihydroxy-3-methylbutanoate => 3-Methyl-2-oxobutanoic acid. (R)-2,3-Dihydroxy-3-methylbutanoate <=> 3-Methyl-2-oxobutanoic acid + H2O (R04441, EC 4.2.1.9). Catalysed by dihydroxy-acid dehydratase: Nham_0169.
5. 3-Methyl-2-oxobutanoic acid <=> L-Valine. L-Valine + 2-Oxoglutarate <=> 3-Methyl-2-oxobutanoic acid + L-Glutamate (R01214, EC 2.6.1.42). Catalysed by branched-chain amino acid aminotransferase: Nham_3139.
6. New starting compound: 2-Oxobutanoate => (S)-2-Aceto-2-hydroxybutanoate. Pyruvate + 2-Oxobutanoate <=> (S)-2-Aceto-2-hydroxybutanoate + CO2 (R08648, EC 2.2.1.6). Catalysed by acetolactate synthase I/II/III large subunit: Nham_2722, Nham_3384; acetolactate synthase I/III small subunit: Nham_2721.
7. (S)-2-Aceto-2-hydroxybutanoate <=> (R)-3-Hydroxy-3-methyl-2-oxopentanoate (R05069, EC 1.1.1.86). Catalysed by ketol-acid reductoisomerase: Nham_2720.
8. (R)-3-Hydroxy-3-methyl-2-oxopentanoate => (R)-2,3-Dihydroxy-3-methylpentanoate. (R)-2,3-Dihydroxy-3-methylpentanoate + NADP+ <=> (R)-3-Hydroxy-3-methyl-2-oxopentanoate + NADPH + H+ (R05068, EC 1.1.1.86). Catalysed by ketol-acid reductoisomerase: Nham_2720.
9. (R)-2,3-Dihydroxy-3-methylpentanoate => (S)-3-Methyl-2-oxopentanoic acid. (R)-2,3-Dihydroxy-3-methylpentanoate <=> (S)-3-Methyl-2-oxopentanoic acid + H2O (R05070, EC 4.2.1.9). Catalysed by dihydroxy-acid dehydratase: Nham_0169.
10. (S)-3-Methyl-2-oxopentanoic acid <=> L-Isoleucine. L-Isoleucine + 2-Oxoglutarate <=> (S)-3-Methyl-2-oxopentanoic acid + L-Glutamate (R02199, EC 2.6.1.42). Catalysed by branched-chain amino acid aminotransferase: Nham_3139.

## Citrate cycle, first carbon oxidation, oxaloacetate => 2-oxoglutarate (module M00010, complete in this genome)
1. Oxaloacetate + Acetyl-CoA => Citrate. Citrate + CoA <=> Acetyl-CoA + H2O + Oxaloacetate (R00351, EC 2.3.3.1). Catalysed by citrate synthase: Nham_1708.
2. Citrate => Isocitrate. Citrate <=> cis-Aconitate + H2O (R01325, EC 4.2.1.3). Catalysed by aconitate hydratase: Nham_0408, Nham_0914, Nham_4079. Then: Isocitrate <=> cis-Aconitate + H2O (R01900, EC 4.2.1.3). Catalysed by aconitate hydratase: Nham_0408, Nham_0914, Nham_4079. Alternatively: Citrate <=> Isocitrate (R01324, EC 4.2.1.3). Catalysed by aconitate hydratase: Nham_0408, Nham_0914, Nham_4079.
3. Isocitrate => 2-Oxoglutarate. Isocitrate + NADP+ <=> Oxalosuccinate + NADPH + H+ (R01899, EC 1.1.1.42). Catalysed by isocitrate dehydrogenase: Nham_1623. Then: Oxalosuccinate <=> 2-Oxoglutarate + CO2 (R00268, EC 1.1.1.42). Catalysed by isocitrate dehydrogenase: Nham_1623. Alternatively: Isocitrate + NADP+ <=> 2-Oxoglutarate + CO2 + NADPH + H+ (R00267, EC 1.1.1.42). Catalysed by isocitrate dehydrogenase: Nham_1623.

## Ornithine biosynthesis, glutamate => ornithine (module M00028, complete in this genome)
1. L-Glutamate => N-Acetyl-L-glutamate. Acetyl-CoA + L-Glutamate <=> CoA + N-Acetyl-L-glutamate (R00259, EC 2.3.1.1). Catalysed by glutamate N-acetyltransferase / amino-acid N-acetyltransferase: Nham_0483.
2. N-Acetyl-L-glutamate => N-Acetyl-L-glutamate 5-phosphate. ATP + N-Acetyl-L-glutamate <=> ADP + N-Acetyl-L-glutamate 5-phosphate (R02649, EC 2.7.2.8). Catalysed by acetylglutamate kinase: Nham_3700.
3. N-Acetyl-L-glutamate 5-phosphate => N-Acetyl-L-glutamate 5-semialdehyde. N-Acetyl-L-glutamate 5-semialdehyde + Orthophosphate + NADP+ <=> N-Acetyl-L-glutamate 5-phosphate + NADPH + H+ (R03443, EC 1.2.1.38). Catalysed by N-acetyl-gamma-glutamyl-phosphate reductase: Nham_2314.
4. N-Acetyl-L-glutamate 5-semialdehyde => N-Acetylornithine. N-Acetylornithine + 2-Oxoglutarate <=> N-Acetyl-L-glutamate 5-semialdehyde + L-Glutamate (R02283, EC 2.6.1.11). Catalysed by acetylornithine/N-succinyldiaminopimelate aminotransferase: Nham_0642.
5. N-Acetylornithine => L-Ornithine. N-Acetylornithine + L-Glutamate <=> L-Ornithine + N-Acetyl-L-glutamate (R02282, EC 2.3.1.35). Catalysed by glutamate N-acetyltransferase / amino-acid N-acetyltransferase: Nham_0483.

## Leucine biosynthesis, 2-oxoisovalerate => 2-oxoisocaproate (module M00432, complete in this genome)
1. 3-Methyl-2-oxobutanoic acid + Acetyl-CoA => alpha-Isopropylmalate. alpha-Isopropylmalate + CoA <=> Acetyl-CoA + 3-Methyl-2-oxobutanoic acid + H2O (R01213, EC 2.3.3.13). Catalysed by 2-isopropylmalate synthase: Nham_1490, Nham_2715.
2. alpha-Isopropylmalate => (2R,3S)-3-Isopropylmalate. alpha-Isopropylmalate <=> 2-Isopropylmaleate + H2O (R03968, EC 4.2.1.33). Catalysed by 3-isopropylmalate/(R)-2-methylmalate dehydratase large subunit: Nham_3584; 3-isopropylmalate/(R)-2-methylmalate dehydratase small subunit: Nham_3591. Then: (2R,3S)-3-Isopropylmalate <=> 2-Isopropylmaleate + H2O (R04001, EC 4.2.1.33). Catalysed by 3-isopropylmalate/(R)-2-methylmalate dehydratase large subunit: Nham_3584; 3-isopropylmalate/(R)-2-methylmalate dehydratase small subunit: Nham_3591.
3. (2R,3S)-3-Isopropylmalate => 4-Methyl-2-oxopentanoate. (2R,3S)-3-Isopropylmalate + NAD+ <=> (2S)-2-Isopropyl-3-oxosuccinate + NADH + H+ (R04426, EC 1.1.1.85). Catalysed by 3-isopropylmalate dehydrogenase: Nham_3595. Then: 4-Methyl-2-oxopentanoate + CO2 <=> (2S)-2-Isopropyl-3-oxosuccinate (R01652). Non-enzymatic.

## Isoleucine biosynthesis, pyruvate => 2-oxobutanoate (module M00535, partly present)
1. Pyruvate => (R)-2-Methylmalate. Reaction R07399. No gene is listed for this step.
2. (R)-2-Methylmalate => 2-Methylmaleate. (R)-2-Methylmalate <=> 2-Methylmaleate + H2O (R03896, EC 4.2.1.35). Catalysed by 3-isopropylmalate/(R)-2-methylmalate dehydratase large subunit: Nham_3584; 3-isopropylmalate/(R)-2-methylmalate dehydratase small subunit: Nham_3591.
3. 2-Methylmaleate => D-erythro-3-Methylmalate. 2-Methylmaleate + H2O <=> D-erythro-3-Methylmalate (R03898, EC 4.2.1.35). Catalysed by 3-isopropylmalate/(R)-2-methylmalate dehydratase large subunit: Nham_3584; 3-isopropylmalate/(R)-2-methylmalate dehydratase small subunit: Nham_3591.
4. D-erythro-3-Methylmalate => 2-Oxobutanoate. 2-Oxobutanoate + CO2 + NADH + H+ <=> D-erythro-3-Methylmalate + NAD+ (R00994, EC 1.1.1.85). Catalysed by 3-isopropylmalate dehydrogenase: Nham_3595.

## Further reactions
- L-Aspartate => 4-Phospho-L-aspartate. ATP + L-Aspartate <=> ADP + 4-Phospho-L-aspartate (R00480, EC 2.7.2.4). Catalysed by aspartate kinase: Nham_0472.
- 4-Phospho-L-aspartate => L-Aspartate 4-semialdehyde. L-Aspartate 4-semialdehyde + Orthophosphate + NADP+ <=> 4-Phospho-L-aspartate + NADPH + H+ (R02291, EC 1.2.1.11). Catalysed by aspartate-semialdehyde dehydrogenase: Nham_3593.
- Links 2-Oxoglutarate + L-Phenylalanine and L-Glutamate + Phenylpyruvate. L-Phenylalanine + 2-Oxoglutarate <=> Phenylpyruvate + L-Glutamate (R00694, EC 2.6.1.1). Catalysed by aspartate aminotransferase: Nham_1103.
- Links 2-Oxoglutarate + L-Tyrosine and L-Glutamate + 3-(4-Hydroxyphenyl)pyruvate. L-Tyrosine + 2-Oxoglutarate <=> 3-(4-Hydroxyphenyl)pyruvate + L-Glutamate (R00734, EC 2.6.1.1). Catalysed by aspartate aminotransferase: Nham_1103.
- 2-Oxoglutarate => Succinyl-CoA. 2-Oxoglutarate + CoA + NAD+ <=> Succinyl-CoA + CO2 + NADH + H+ (R08549, EC 1.2.1.105). Catalysed by 2-oxoglutarate dehydrogenase E1 component: Nham_0542; dihydrolipoyl dehydrogenase: Nham_0537, Nham_1752; 2-oxoglutarate dehydrogenase E2 component (dihydrolipoamide succinyltransferase): Nham_0541.
- 2-Oxoadipate => Glutaryl-CoA. 2-Oxoadipate + CoA + NAD+ <=> Glutaryl-CoA + CO2 + NADH + H+ (R01933, EC 1.2.1.-). Catalysed by dihydrolipoyl dehydrogenase: Nham_0537, Nham_1752; 2-oxoglutarate dehydrogenase E2 component (dihydrolipoamide succinyltransferase): Nham_0541.
- Pyruvate => Acetyl-CoA. Pyruvate + CoA + NAD+ <=> Acetyl-CoA + CO2 + NADH + H+ (R00209, EC 1.2.1.104). Catalysed by pyruvate dehydrogenase E1 component subunit alpha: Nham_1749; pyruvate dehydrogenase E1 component subunit beta: Nham_1750; dihydrolipoyl dehydrogenase: Nham_0537, Nham_1752; pyruvate dehydrogenase E2 component (dihydrolipoyllysine-residue acetyltransferase): Nham_1751.
- 3-Methyl-2-oxobutanoic acid => 2-Methylpropanoyl-CoA. 3-Methyl-2-oxobutanoic acid + CoA + NAD+ <=> 2-Methylpropanoyl-CoA + CO2 + NADH + H+ (R01210, EC 1.2.1.25). Catalysed by 2-oxoisovalerate dehydrogenase E1 component subunit alpha: Nham_3109; 2-oxoisovalerate dehydrogenase E1 component subunit beta: Nham_3108; dihydrolipoyl dehydrogenase: Nham_0537, Nham_1752; 2-oxoisovalerate dehydrogenase E2 component (dihydrolipoyl transacylase): Nham_3107.
- 2-Oxobutanoate <=> (S)-2-Aminobutanoate. (S)-2-Aminobutanoate + 2-Oxoglutarate <=> 2-Oxobutanoate + L-Glutamate (R10991, EC 2.6.1.42). Catalysed by branched-chain amino acid aminotransferase: Nham_3139.
- (S)-3-Methyl-2-oxopentanoic acid => (S)-2-Methylbutanoyl-CoA. (S)-3-Methyl-2-oxopentanoic acid + CoA + NAD+ <=> (S)-2-Methylbutanoyl-CoA + CO2 + NADH + H+ (R03171, EC 1.2.1.25). Catalysed by 2-oxoisovalerate dehydrogenase E1 component subunit alpha: Nham_3109; 2-oxoisovalerate dehydrogenase E1 component subunit beta: Nham_3108; dihydrolipoyl dehydrogenase: Nham_0537, Nham_1752; 2-oxoisovalerate dehydrogenase E2 component (dihydrolipoyl transacylase): Nham_3107.
- Oxaloacetate <=> L-Aspartate. L-Aspartate + 2-Oxoglutarate <=> Oxaloacetate + L-Glutamate (R00355, EC 2.6.1.1). Catalysed by aspartate aminotransferase: Nham_1103.
- alpha-Isopropylmalate => (2R,3S)-3-Isopropylmalate. (2R,3S)-3-Isopropylmalate <=> alpha-Isopropylmalate (R10170, EC 4.2.1.33). Catalysed by 3-isopropylmalate/(R)-2-methylmalate dehydratase large subunit: Nham_3584; 3-isopropylmalate/(R)-2-methylmalate dehydratase small subunit: Nham_3591.
- (2R,3S)-3-Isopropylmalate => 4-Methyl-2-oxopentanoate. (2R,3S)-3-Isopropylmalate + NAD+ <=> 4-Methyl-2-oxopentanoate + CO2 + NADH + H+ (R10052, EC 1.1.1.85). Catalysed by 3-isopropylmalate dehydrogenase: Nham_3595.
- 4-Methyl-2-oxopentanoate <=> L-Leucine. L-Leucine + 2-Oxoglutarate <=> 4-Methyl-2-oxopentanoate + L-Glutamate (R01090, EC 2.6.1.42). Catalysed by branched-chain amino acid aminotransferase: Nham_3139.
- 4-Methyl-2-oxopentanoate => 3-Methylbutanoyl-CoA. 4-Methyl-2-oxopentanoate + CoA + NAD+ <=> 3-Methylbutanoyl-CoA + CO2 + NADH + H+ (R01651, EC 1.2.1.25). Catalysed by 2-oxoisovalerate dehydrogenase E1 component subunit alpha: Nham_3109; 2-oxoisovalerate dehydrogenase E1 component subunit beta: Nham_3108; dihydrolipoyl dehydrogenase: Nham_0537, Nham_1752; 2-oxoisovalerate dehydrogenase E2 component (dihydrolipoyl transacylase): Nham_3107.
- L-Alanine <=> Pyruvate. L-Alanine + Glyoxylate <=> Pyruvate + Glycine (R00369, EC 2.6.1.44). Catalysed by alanine-glyoxylate transaminase / serine-glyoxylate transaminase / serine-pyruvate transaminase: Nham_2804.
- 2-(2'-Methylthio)ethylmalic acid <=> 3-(2'-Methylthio)ethylmalic acid (R08620, EC 4.2.1.170). Catalysed by 3-isopropylmalate/(R)-2-methylmalate dehydratase large subunit: Nham_3584.
- Links 2-Oxo-5-methylthiopentanoic acid and Homomethionine. 2-Oxo-5-methylthiopentanoic acid + L-Amino acid <=> Homomethionine + 2-Oxo acid (R08622, EC 2.6.1.-). Catalysed by branched-chain amino acid aminotransferase: Nham_3139.
- 2-(3'-Methylthio)propylmalic acid <=> 3-(3'-Methylthio)propylmalic acid (R08624, EC 4.2.1.170). Catalysed by 3-isopropylmalate/(R)-2-methylmalate dehydratase large subunit: Nham_3584.
- Links 2-Oxo-6-methylthiohexanoic acid and Dihomomethionine. 2-Oxo-6-methylthiohexanoic acid + L-Amino acid <=> Dihomomethionine + 2-Oxo acid (R08626, EC 2.6.1.-). Catalysed by branched-chain amino acid aminotransferase: Nham_3139.
- 2-(4'-Methylthio)butylmalic acid <=> 3-(4'-Methylthio)butylmalic acid (R08628, EC 4.2.1.170). Catalysed by 3-isopropylmalate/(R)-2-methylmalate dehydratase large subunit: Nham_3584.
- 2-(5'-Methylthio)pentylmalic acid <=> 3-(5'-Methylthio)pentylmalic acid (R08634, EC 4.2.1.170). Catalysed by 3-isopropylmalate/(R)-2-methylmalate dehydratase large subunit: Nham_3584.
- 2-(6'-Methylthio)hexylmalic acid <=> 3-(6'-Methylthio)hexylmalic acid (R08641, EC 4.2.1.170). Catalysed by 3-isopropylmalate/(R)-2-methylmalate dehydratase large subunit: Nham_3584.
- 2-(7'-Methylthio)heptylmalic acid <=> 3-(7'-Methylthio)heptylmalic acid (R08645, EC 4.2.1.170). Catalysed by 3-isopropylmalate/(R)-2-methylmalate dehydratase large subunit: Nham_3584.

## Modules complete in this genome
- Valine/isoleucine biosynthesis, pyruvate => valine / 2-oxobutanoate => isoleucine (M00019)
- Ornithine biosynthesis, glutamate => ornithine (M00028)
- Citrate cycle, first carbon oxidation, oxaloacetate => 2-oxoglutarate (M00010)
- Citrate cycle, second carbon oxidation, 2-oxoglutarate => oxaloacetate (M00011)
- Leucine biosynthesis, 2-oxoisovalerate => 2-oxoisocaproate (M00432)
- Pyruvate oxidation, pyruvate => acetyl-CoA (M00307)
